Organism: Homo sapiens
Category: Metabolic

Steps
1. NADH + Dihydroxyacetone phosphate + Hydrogen Ion => NAD + Glycerol 3-phosphate; catalysed by Glycerol-3-phosphate dehydrogenase [NAD(+)], cytoplasmic (GPD1)
2. Nonadecanoyl-CoA + Glycerol 3-phosphate => Coenzyme A + LPA(19:0/0:0); catalysed by Glycerol-3-phosphate acyltransferase 1, mitochondrial (GPAM)
3. Docosanoyl-CoA + LPA(19:0/0:0) => Coenzyme A + PA(19:0/22:0); catalysed by 1-acyl-sn-glycerol-3-phosphate acyltransferase alpha (AGPAT1)
4. PA(19:0/22:0) + Water => Phosphate + DG(19:0/22:0/0:0); catalysed by Phosphatidate phosphatase LPIN1 (LPIN1)
5. Isohexadecanoyl-CoA + DG(19:0/22:0/0:0) => Coenzyme A + TG(19:0/22:0/i-16:0); catalysed by Diacylglycerol O-acyltransferase 1 (DGAT1)

Linked pathways
Glycolysis via Dihydroxyacetone phosphate

Proteins
Glycerol-3-phosphate acyltransferase 1, mitochondrial (GPAM, Q9HCL2); Glycerol-3-phosphate dehydrogenase [NAD(+)], cytoplasmic (GPD1, P21695); 1-acyl-sn-glycerol-3-phosphate acyltransferase alpha (AGPAT1, Q99943); Diacylglycerol O-acyltransferase 1 (DGAT1, O75907); Phosphatidate phosphatase LPIN1 (LPIN1, Q14693)

Metabolites
Coenzyme A; DG(19:0/22:0/0:0); Dihydroxyacetone phosphate; Docosanoyl-CoA; Glycerol 3-phosphate; Hydrogen Ion; Isohexadecanoyl-CoA; LPA(19:0/0:0); NAD; NADH; Nonadecanoyl-CoA; PA(19:0/22:0); Phosphate; TG(19:0/22:0/i-16:0); Water

Summary
A triglyceride (TG, triacylglycerol, TAG, or triacylglyceride) is an ester derived from glycerol and three fatty acids. Triglycerides are the main constituents of body fat in humans and other animals, as well as vegetable fat. They are also present in the blood to enable the bidirectional transference of adipose fat and blood glucose from the liver, and are a major component of human skin oils. (Wikipedia) De novo biosynthesis of triglycerides is also known as the phosphatidic acid pathway, and it is mainly associated with the liver and adipose tissue. All membrane-localized enzymes are coloured dark green in the image. First, dihydroxyacetone phosphate (or glycerone phosphate) from glycolysis is used by the cytosolic enzyme glycerol-3-phosphate dehydrogenase [NAD(+)] to synthesize sn-glycerol 3-phosphate. Second, the mitochondrial outer membrane enzyme glycerol-3-phosphate acyltransferase esterifies an acyl-group to the sn-1 position of sn-glycerol 3-phosphate to form 1-acyl-sn-glycerol 3-phosphate (lysophosphatidic acid or LPA). The next three steps are localized to the endoplasmic reticulum membrane. The enzyme 1-acyl-sn-glycerol-3-phosphate acyltransferase converts LPA into phosphatidic acid (1,2-diacyl-sn-glycerol 3-phosphate) by esterifying an acyl-group to the sn-2 position of the glycerol backbone. Next, magnesium-dependent phosphatidate phosphatase catalyzes the conversion of phosphatidic acid into diacylglycerol. Last, the enzyme diacylglycerol O-acyltransferase synthesizes triacylglycerol from diacylglycerol and a fatty acyl-CoA.

References
PMID 18238778, PMID 21873652, PMID 16214399, PMID 8944226, PMID 24549054, PMID 7772607, PMID 14702039, PMID 17974005

Pathway: De Novo Triacylglycerol Biosynthesis TG(19:0/22:0/i-16:0) (SMP0033439, PW034341)